A KEGG organism pathway
Organism: Alteromonas sp. D210916BOD_24 (Prokaryotes > Bacteria > other Gammaproteobacteria > Alteromonas)
Projected from a reference pathway through KEGG orthologs, so not all of it need apply to this organism.
Only part of this genome's gene assignments is listed here.

Interactions and regulation (reference wiring, genes placed by orthology)
  Key: -> activation, -| inhibition, => induced expression, =| repressed expression, --- binding, -+- dissociation, ..> indirect effect, -/- lost interaction, ... state change.
  D-Glucose is linked to D210916_18640 [crr] (relation type not given)
  D210916_18640 [crr] is linked to D-Glucose 6-phosphate (relation type not given)
  Maltose/D-Glucose is linked to D210916_18640 [crr] (relation type not given)
  D210916_18640 [crr] is linked to Maltose 6'-phosphate/D-Glucose 6-phosphate (relation type not given)
  Arbutin/Salicin/Cellobiose is linked to D210916_18640 [crr] (relation type not given)
  D210916_18640 [crr] is linked to Arbutin 6-phosphate/Salicin 6-phosphate/6-Phospho-beta-D-glucosyl-(1,4)-D-glucose (relation type not given)
  Nitrogen is linked to ptsN (relation type not given)
  alpha,alpha-Trehalose is linked to D210916_18640 [crr] (relation type not given)
  D210916_18640 [crr] is linked to alpha,alpha'-Trehalose 6-phosphate (relation type not given)
  N-Acetylmuramate is linked to D210916_18640 [crr] (relation type not given)
  D210916_18640 [crr] is linked to N-Acetylmuramic acid 6-phosphate (relation type not given)

Genes
  D210916_18640: hypothetical protein [K02777; EC 2.7.1.-]
  ptsN (D210916_04370): nitrogen PTS system EIIA component [K02806; EC 2.7.1.-]

This pathway is Phosphotransferase system (PTS) - Alteromonas sp. D210916BOD_24.
KEGG pathway altd02060
Class: Environmental Information Processing > Membrane transport

The phosphoenolpyruvate (PEP)-dependent phosphotransferase system (PTS) is a major mechanism used by bacteria for uptake of carbohydrates, particularly hexoses, hexitols, and disaccharides, where the source of energy is from PEP. The PTS consists of two general components, enzyme I (EI) and histidine phosphocarrier protein (HPr), and of membrane-bound sugar specific permeases (enzymes II). Each enzyme II (EII) complex consists of one or two hydrophobic integral membrane domains (domains C and D) and two hydrophilic domains (domains A and B). EII complexes may exist as distinct proteins or as a single multidomain protein. The PTS catalyzes the uptake of carbohydrates and their conversion into their respective phosphoesters during transport. There are four successive phosphoryl transfers in the PTS. Initial autophosphorylation of EI, using PEP as a substrate, is followed by transfer of the phosphoryl group from EI to HPr. EIIA catalyzes the self-phosphoryl transfer from HPr after which the phosphoryl group is transferred to histidine or cysteine residues of EIIB. The sugar is transported through the membrane-bound EIIC and is phosphorylated by the appropriate sugar-specific EIIB.
